One subsystem of 2702.519 (emmamglass/bacterialvaginosis_interactions), a genome-scale metabolic model of Gardnerella vaginalis: 5 reactions and 4 genes.
The model file names no subsystems; reactions are grouped by the subsystem or pathway that their identifiers have in BiGG, VMH, KEGG or MetaCyc, so a group may be only a fragment of its pathway.
The model names genes by KEGG entries, such as clt:CM240_0372. These are probably homologs, not this organism's own genes.

1. 5-amino-6-(5-phosphoribitylamino)uracil phosphatase, EC 3.1.3.-, 3.1.3.104
   5-Amino-6--5-phosphoribitylaminouracil + H2O → 4--1-D-Ribitylamino-5-aminouracil + Phosphate  (cytosol)
   Genes: clt:CM240_0372

2. FAD nucleotidohydrolase, EC 3.6.1.18, 3.6.1.9
   FAD + H2O → FMN + AMP + 2 H+  (cytosol)

3. ATP:riboflavin 5'-phosphotransferase, EC 2.7.1.26
   Riboflavin + ATP ⇌ FMN + ADP  (cytosol)
   Genes: sbr:SY1_23010 or pra:PALO_10240 or gvg:HMPREF0421_20346

4. ATP:FMN adenylyltransferase, EC 2.7.7.2
   ATP + FMN → FAD + PPi  (cytosol)
   Genes: sbr:SY1_23010 or gvg:HMPREF0421_20346

5. Fmn Hydrolase, EC 3.1.3.-, 3.1.3.102, 3.1.3.2
   H2O + FMN → Phosphate + H+ + Riboflavin  (cytosol)
   Genes: pra:PALO_10240

Genes: sbr:SY1_23010, pra:PALO_10240, gvg:HMPREF0421_20346, clt:CM240_0372

Subsystem: Riboflavin metabolism